One subsystem of GCF_022693625.1 (pascalaldo/bigg_models_data), a genome-scale metabolic model of an organism or community that the file does not name: 3 reactions and 5 genes.
The model file names no subsystems; reactions are grouped by the subsystem or pathway that their identifiers have in BiGG, VMH, KEGG or MetaCyc, so a group may be only a fragment of its pathway.

1. Deamino-NAD+ nucleotidohydrolase, EC 3.6.1.22, 3.6.1.9
   Deamino-NAD+ + H2O → AMP + 2 H+ + Nicotinate D-ribonucleotide  (cytosol)
   Genes: CLOINNGCF_022693625_18170
   KEGG R03004; MetaNetX MNXR97624

2. Nicotinate-mononucleotide adenylyltransferase, EC 6.3.5.1
   ATP + Deamino-NAD+ + L-Glutamine + H2O → AMP + L-Glutamate + H+ + NAD+ + Diphosphate  (cytosol)
   Genes: CLOINNGCF_022693625_11290 or CLOINNGCF_022693625_11530
   Rhea 24384, 24385; KEGG R00257; MetaNetX MNXR97678

3. Purine nucleoside phosphorylase, EC 2.4.2.1
   Phosphate + N Ribosylnicotinamide ⇌ H+ + Nicotinamide + Alpha-D-Ribose 1-phosphate  (cytosol)
   Genes: CLOINNGCF_022693625_04040 or CLOINNGCF_022693625_13175
   KEGG R02294; MetaNetX MNXR103048

Subsystem: NAD Metabolism